EMBL GEMs Veillonella parvula DSM 2008: Arginine and proline metabolism
Organism: Veillonella parvula DSM 2008
22 reactions and 19 genes.
The model file names no subsystems; reactions are grouped by the subsystem or pathway that their identifiers have in BiGG, VMH, KEGG or MetaCyc, so a group may be only a fragment of its pathway.

1. Acetylglutamate kinase, EC 2.7.2.8
   N-Acetyl-L-glutamate + ATP => N-Acetyl-L-glutamyl 5-phosphate + ADP  (cytosol)
   Genes: argB

2. N-acetyl-g-glutamyl-phosphate reductase, EC 1.2.1.38
   N-Acetyl-L-glutamate 5-semialdehyde + NADP+ + Phosphate <=> N-Acetyl-L-glutamyl 5-phosphate + H+ + NADPH  (cytosol)
   Genes: argC

3. Adenosylmethionine decarboxylase, EC 4.1.1.50
   S-Adenosyl-L-methionine + H+ => S-Adenosylmethioninamine + CO2  (cytosol)
   Genes: speD

4. Spermidine synthase, EC 2.5.1.16
   S-Adenosylmethioninamine + Putrescine => 5-Methylthioadenosine + H+ + Spermidine  (cytosol)
   Genes: speE

5. 5  methylthioadenosine phosphorylase, EC 2.4.2.28
   5-Methylthioadenosine + Phosphate => Adenine + 5-Methylthio-5-deoxy-D-ribose 1-phosphate  (cytosol)
   Genes: mtnP

6. 5-methylthioribose-1-phosphate isomerase, EC 5.3.1.23
   5-Methylthio-5-deoxy-D-ribose 1-phosphate <=> 5-Methylthio-5-deoxy-D-ribulose 1-phosphate  (cytosol)
   Genes: mtnA

7. 5-Methylthio-5-deoxy-D-ribulose 1-phosphate dehydratase, EC 4.2.1.109
   5-Methylthio-5-deoxy-D-ribulose 1-phosphate => H2O + 2,3-diketo-5-methylthio-1-phosphopentane  (cytosol)

8. 2,3-diketo-5-methylthio-1-phosphopentane degradation reaction
   3 H2O + 2 NAD+ + 2,3-diketo-5-methylthio-1-phosphopentane => Formate + 4 H+ + 2 NADH + Phosphate + 2-keto-4-methylthiobutyrate  (cytosol)

9. 2-keto-4-methylthiobutyrate transamination, EC 2.6.1.5, 2.6.1.57
   L-Glutamate + 2-keto-4-methylthiobutyrate => 2-Oxoglutarate + L-Methionine  (cytosol)
   Genes: CKV63_RS05630

10. 4-aminobutyrate transaminase, EC 2.6.1.19
   4-Aminobutanoate + 2-Oxoglutarate => L-Glutamate + Succinic semialdehyde  (cytosol)
   Genes: hemL

11. Acetylornithine transaminase, EC 2.6.1.11
   N2-Acetyl-L-ornithine + 2-Oxoglutarate <=> N-Acetyl-L-glutamate 5-semialdehyde + L-Glutamate  (cytosol)
   Genes: CKV63_RS06645

12. Glutamate 5-kinase, EC 2.7.2.11
   ATP + L-Glutamate => ADP + L-Glutamate 5-phosphate  (cytosol)
   Genes: proB

13. Glutamate-5-semialdehyde dehydrogenase, EC 1.2.1.41
   L-Glutamate 5-phosphate + H+ + NADPH => L-Glutamate 5-semialdehyde + NADP+ + Phosphate  (cytosol)
   Genes: CKV63_RS04140

14. L-glutamate 5-semialdehyde dehydratase (spontaneous)
   L-Glutamate 5-semialdehyde => 1-Pyrroline-5-carboxylate + H+ + H2O  (cytosol)
   Genes: none (spontaneous)

15. Pyrroline-5-carboxylate reductase, EC 1.5.1.2
   1-Pyrroline-5-carboxylate + 2 H+ + NADPH => NADP+ + L-Proline  (cytosol)
   Genes: proC

16. Pyrroline-5-carboxylate reductase(nadh), EC 1.5.99.8
   1-Pyrroline-5-carboxylate + 2 H+ + NADH => NAD+ + L-Proline  (cytosol)
   Genes: proC

17. Carbamoyl-phosphate synthase (glutamine-hydrolysing), EC 6.3.5.5
   2 ATP + L-Glutamine + H2O + Bicarbonate => 2 ADP + Carbamoyl phosphate + L-Glutamate + 2 H+ + Phosphate  (cytosol)
   Genes: carA and carB

18. Ornithine carbamoyltransferase, EC 2.1.3.3
   Carbamoyl phosphate + Ornithine <=> L-Citrulline + H+ + Phosphate  (cytosol)
   Genes: ygeW or argF

19. Argininosuccinate synthase, EC 6.3.4.5
   L-Aspartate + ATP + L-Citrulline => AMP + N(omega)-(L-Arginino)succinate + H+ + Diphosphate  (cytosol)
   Genes: CKV63_RS08085

20. Argininosuccinate lyase, EC 4.3.2.1
   N(omega)-(L-Arginino)succinate <=> L-Arginine + Fumarate  (cytosol)
   Genes: argH

21. Arginine decarboxylase, EC 4.1.1.19
   L-Arginine + H+ => Agmatine + CO2  (cytosol)
   Genes: CKV63_RS03110

22. Ornithine Decarboxylase, EC 4.1.1.17
   H+ + Ornithine => CO2 + Putrescine  (cytosol)
   Genes: CKV63_RS03110

Genes: hemL, argB, CKV63_RS06645, speD, argC, CKV63_RS03110, argH, CKV63_RS08085, carA, carB, CKV63_RS04140, proB, mtnP, mtnA, ygeW, argF, proC, speE, CKV63_RS05630